pyrimidine ribonucleosides salvage I in Intestinibacter bartlettii DSM 16795
Subsystem of Generated by homology with MetaCyc database (JunGeng/Microbiota-D3), a genome-scale metabolic model of Intestinibacter bartlettii DSM 16795. It holds 3 reactions and 2 genes.

- ATP + cytidine -> ADP + CMP + H+ in the system. cytidine kinase (EC 2.7.1.213), encoded by udk [WP_007285455.1]. Rhea 24675; KEGG R00513.
- cytidine + H+ + H2O -> ammonium + uridine in the system. cytidine deaminase (EC 3.5.4.5), encoded by NQ514_RS09270 [WP_007286716.1]. Rhea 16069; KEGG R01878.
- ATP + uridine -> ADP + H+ + UMP in the system. uridine kinase (EC 2.7.1.48), encoded by udk [WP_007285455.1]. Rhea 16826; KEGG R00964.